One subsystem of AGORA2 Salmonella enterica subsp enterica serovar Heidelberg str SL486, a genome-scale metabolic model of Salmonella enterica subsp enterica serovar Heidelberg str SL486, version 2.01: 12 reactions and 12 genes.

reaction | equation | compartment | EC | gene rule | PMID
(S)-3-Hydroxybutanoyl-coa[c] 3-epimerase | (S)-3-hydroxybutanoyl-CoA(4-) <-> (R)-3-hydroxybutanoyl-CoA(4-) | cytosol | 5.1.2.3 | (SEHB_RS10795 or SEHB_RS19940) or (SEHB_RS10795 or SEHB_RS19940) | -
(R)-3-Hydroxybutanoate:NAD+ oxidoreductase | (R)-3-hydroxybutyrate + NAD+ <-> Acetoacetate + H+ + NADH | cytosol | 1.1.1.30 | SEHB_RS11445 | -
Acetoacetate hydro-lyase | Acetoacetate <-> 3-Butynoate + H2O | cytosol | - | WP_001616169.1 | -
Acetyl-CoA:acetoacetyl-CoA transferase, reversible | Acetoacetyl-CoA + Acetate <-> Acetoacetate + Acetyl-CoA | cytosol | 2.8.3.8 | SEHB_RS03900 and SEHB_RS03900 | -
acetyl-CoA: 4-hydroxybutanoate CoA transferase | 4-Hydroxybutanoate + Acetyl-CoA <-> 4-Hydroxybutyryl-CoA + Acetate | cytosol | 2.8.3.- | SEHB_RS12570 | -
Acetyl-CoA:butyrate-CoA transferase, reversible | Acetate + Butanoyl-CoA <-> Acetyl-CoA + Butyrate | cytosol | 2.8.3.8 | SEHB_RS03900 and SEHB_RS03900 | -
Glutaconyl-1-CoA carboxy-lyase | Glutaconoyl-CoA <-> crotonoyl-CoA(4-) + CO2 | cytosol | - | WP_001180860.1 | -
acyl-CoA dehydrogenase (butanoyl-CoA) | crotonoyl-CoA(4-) + H+ + NADH <-> Butanoyl-CoA + NAD+ | cytosol | 1.3.8.1 | SEHB_RS00295 | -
glutaryl-CoA dehydrogenase | FAD + glutaryl-CoA(5-) + H+ -> crotonoyl-CoA(4-) + CO2 + FADH2 | cytosol | 1.3.8.6 | - | -
Hydroxymethylglutaryl-CoA lyase | Hydroxymethylglutaryl-CoA -> Acetoacetate + Acetyl-CoA | cytosol | 4.1.3.4 | SEHB_RS12580 | -
succinate-semialdehyde dehydrogenase (NAD), reversible | H2O + NAD+ + Succinic semialdehyde <-> 2 H+ + NADH + Succinate | cytosol | 1.2.1.16, 1.2.1.24 | SEHB_RS17035 or SEHB_RS04730 | -
succinate-semialdehyde dehydrogenase (NADP), reversible | H2O + NADP+ + Succinic semialdehyde <-> 2 H+ + NADPH + Succinate | cytosol | 1.2.1.16 | SEHB_RS19545 | -

Subsystem: Butanoate metabolism